Pseudomonas_aeruginosa_BLD16_1_SEED_model (liaochen1988/Source_code_for_Pseudomonas_Metabolomics_Paper): Fatty Acid Degradation
Organism: Pseudomonas aeruginosa
7 reactions and 26 genes.
The model file names no subsystems; reactions are grouped by the subsystem or pathway that their identifiers have in BiGG, VMH, KEGG or MetaCyc, so a group may be only a fragment of its pathway.

reaction | equation | compartment | EC | gene rule | PMID
(S)-3-Hydroxybutanoyl-CoA:NAD+ oxidoreductase | NAD + (S)-3-Hydroxybutyryl-CoA <=> NADH + H+ + Acetoacetyl-CoA | cytosol_0 | 1.1.1.211, 1.1.1.35 | (unknown gene and (fig|287.6642.peg.2133 or fig|287.6642.peg.4106 or fig|287.6642.peg.2975 or fig|287.6642.peg.3993 or fig|287.6642.peg.6186)) or (fig|287.6642.peg.6186 or fig|287.6642.peg.3993 or fig|287.6642.peg.2975 or fig|287.6642.peg.4106 or fig|287.6642.peg.2133) | -
Acetyl-CoA:acetyl-CoA C-acetyltransferase | 2 Acetyl-CoA <=> CoA + Acetoacetyl-CoA | cytosol_0 | 2.3.1.9 | (fig|287.6642.peg.2134 or fig|287.6642.peg.5693 or fig|287.6642.peg.2976 or fig|287.6642.peg.1634 or fig|287.6642.peg.1120 or fig|287.6642.peg.3994) or (fig|287.6642.peg.1120 or fig|287.6642.peg.3994 or fig|287.6642.peg.2976 or fig|287.6642.peg.1634 or fig|287.6642.peg.1493 or fig|287.6642.peg.3613) | -
Glutaryl-CoA:(acceptor) 2,3-oxidoreductase (decarboxylating) | FAD + H+ + Glutaryl-CoA <=> CO2 + Crotonyl-CoA + FADH2 | cytosol_0 | 1.3.99.7 | fig|287.6642.peg.512 | -
Butanoyl-CoA:oxygen 2-oxidoreductase | Crotonyl-CoA + FADH2 => FAD + H+ + Butyryl-CoA | cytosol_0 | 1.3.3.6, 1.3.8.1, 1.3.99.- | fig|287.6642.peg.3599 | -
(S)-3-Hydroxybutanoyl-CoA hydro-lyase | (S)-3-Hydroxybutyryl-CoA <=> H2O + Crotonyl-CoA | cytosol_0 | 4.2.1.-, 4.2.1.17, 4.2.1.55 | fig|287.6642.peg.4747 or fig|287.6642.peg.2133 or fig|287.6642.peg.3993 or fig|287.6642.peg.5203 or fig|287.6642.peg.2534 or fig|287.6642.peg.2316 or fig|287.6642.peg.6186 or fig|287.6642.peg.1662 | -
primary_alcohol:NAD+ oxidoreductase | NAD + 1-Alcohol <=> NADH + H+ + RCHO | cytosol_0 | 1.1.1.1, 1.1.1.71 | fig|287.6642.peg.6184 or fig|287.6642.peg.3623 or fig|287.6642.peg.3274 or fig|287.6642.peg.6462 or fig|287.6642.peg.3487 or fig|287.6642.peg.4605 | -
(S)-3-Hydroxybutanoyl-CoA 3-epimerase | (S)-3-Hydroxybutyryl-CoA <=> (R)-3-Hydroxybutanoyl-CoA | cytosol_0 | 5.1.2.3 | (fig|287.6642.peg.2133 or fig|287.6642.peg.3993 or fig|287.6642.peg.6186) or (fig|287.6642.peg.2133 or fig|287.6642.peg.3993 or fig|287.6642.peg.6186) | -